One subsystem of Gut microbiome atlas model msp_1019, a genome-scale metabolic model of Oxalobacter formigenes 1 (metagenomic species pangenome msp_1019): 8 reactions.
The model file names no subsystems; reactions are grouped by the subsystem or pathway that their identifiers have in BiGG, VMH, KEGG or MetaCyc, so a group may be only a fragment of its pathway.

1. UDP-N-acetylmuramoyl-L-alanyl-D-glutamyl-L-lysine:alanyl-D-alanine, EC 6.3.2.10
   ATP + Ala-Ala + UDP-N-acetylmuramoyl-L-alanyl-D-glutamyl-L-lysine → ADP + Phosphate + H+ + UDP-N-acetylmuramoyl-L-alanyl-D-glutamyl-L-lysyl-D-alanyl-D-alanine  (cytosol)

2. UDP-N-acetylmuramoyl-L-alanyl-D-glutamyl-L-lysine:alanyl-D-alanine, EC 6.3.2.10
   ATP + Ala-Ala + UDP-N-acetylmuramoyl-L-alanyl-gamma-D-glutamyl-L-lysine → ADP + Phosphate + H+ + UDPMurAc(oyl-L-Ala-D-gamma-Glu-L-Lys-D-Ala-D-Ala)  (cytosol)

3. UDPMurAc(oyl-L-Ala-D-gamma-Glu-L-Lys-D-Ala-D-Ala):undecaprenyl-, EC 2.7.8.13
   Undecaprenylphosphate + UDPMurAc(oyl-L-Ala-D-gamma-Glu-L-Lys-D-Ala-D-Ala) ⇌ UMP + MurAc(oyl-L-Ala-D-gamma-Glu-L-Lys-D-Ala-D-Ala)-diphospho- undecaprenol  (cytosol)

4. UDPMurAc(oyl-L-Ala-D-gamma-Glu-L-Lys-D-Ala-D-Ala):undecaprenyl-, EC 2.7.8.13
   Undecaprenylphosphate + UDP-N-acetylmuramoyl-L-alanyl-D-glutamyl-6-carboxy-L-lysyl-D-alanyl- D-alanine ⇌ UMP + Undecaprenyl-diphospho-N-acetylmuramoyl-L-alanyl-D-glutamyl-meso-2-6-diaminopimeloyl-D-alanyl-D-alanine  (cytosol)

5. UDP-N-acetylglucosamine-N-acetylmuramyl-(pentapeptide)pyrophosphoryl-undecaprenol N-acetylglucosamine transferase, EC 2.4.1.227
   UDP-N-acetylglucosamine + Undecaprenyl-diphospho-N-acetylmuramoyl-L-alanyl-D-glutamyl-meso-2-6-diaminopimeloyl-D-alanyl-D-alanine ⇌ UDP + Undecaprenyl-diphospho-N-acetylmuramoyl--N-acetylglucosamine-L-ala-D-glu-meso-2-6-diaminopimeloyl-D-ala-D-ala  (cytosol)

6. UDP-N-acetylglucosamine-N-acetylmuramyl-(pentapeptide)pyrophosphoryl-undecaprenol N-acetylglucosamine transferase, EC 2.4.1.227
   UDP-N-acetylglucosamine + MurAc(oyl-L-Ala-D-gamma-Glu-L-Lys-D-Ala-D-Ala)-diphospho- undecaprenol ⇌ UDP + Undecaprenyl-diphospho-N-acetylmuramoyl-(N-acetylglucosamine)-L-alanyl-gamma-D-glutamyl-L-lysyl-D-alanyl-D-alanine  (cytosol)

7. Undecaprenyl-diphospho-N-acetylmuramoyl-(N-acetylglucosamine)-, EC 6.3.1.2
   ATP + NH3 + Undecaprenyl-diphospho-N-acetylmuramoyl-(N-acetylglucosamine)-L-alanyl-gamma-D-glutamyl-L-lysyl-D-alanyl-D-alanine → ADP + Phosphate + H+ + Undecaprenyl-diphospho-N-acetylmuramoyl-(N-acetylglucosamine)-L-alanyl-D-isoglutaminyl-L-lysyl-D-alanyl-D-alanine  (cytosol)

8. Undecaprenyl-diphosphate phosphohydrolase, EC 3.6.1.27
   H2O + Bactoprenyl diphosphate → Phosphate + H+ + Undecaprenylphosphate  (cytosol)

Subsystem: Peptidoglycan biosynthesis